AGORA2 Escherichia coli ThroopD: genome-scale metabolic model of Escherichia coli ThroopD (version 2.01)
AGORA2 reconstructs the metabolism of human-associated microbes: drafts from KBase/ModelSEED refined with the DEMETER pipeline (Heinken et al. 2023, PMID 36658342).

The model has 3201 reactions, 2613 metabolites and 911 genes. Metabolites by compartment: cytosol 1499, extracellular space 557, periplasm 557.

Subsystems (reactions, genes):
- Transport, periplasmatic: 1153, 0
- Exchange/demand reaction: 579, 105
- Glycerophospholipid metabolism: 190, 28
- Drug metabolism: 185, 4
- Fatty acid synthesis: 126, 9
- Nucleotide interconversion: 77, 49
- Cell wall biosynthesis: 36, 22
- Reactions with no subsystem: 36, 11
- Arginine and proline metabolism: 35, 29
- Glycolysis/gluconeogenesis: 33, 41
- Lipopolysaccharide biosynthesis: 30, 21
- Valine, leucine, and isoleucine metabolism: 29, 29
- Ubiquinone and other terpenoid-quinone biosynthesis: 28, 17
- Pentose phosphate pathway: 27, 21
- Phenylalanine metabolism: 26, 27
- Citric acid cycle: 25, 31
- Pyruvate metabolism: 24, 35
- Folate metabolism: 24, 19
- Pyrimidine synthesis: 23, 17
- Methionine and cysteine metabolism: 20, 22
- Vitamin B12 metabolism: 20, 11
- Starch and sucrose metabolism: 20, 15
- Glycine, serine, alanine, and threonine metabolism: 19, 25
- Peptide metabolism: 18, 8
- NAD metabolism: 18, 16
- Pentose and glucuronate interconversions: 17, 17
- Biotin metabolism: 17, 9
- Fructose and mannose metabolism: 17, 16
- Glyoxylate and dicarboxylate metabolism: 17, 25
- Terpenoid backbone biosynthesis: 16, 9
- Tyrosine metabolism: 15, 15
- Lysine metabolism: 15, 13
- Purine catabolism: 15, 17
- Thiamine metabolism: 14, 14
- Vitamin B2 metabolism: 14, 13
- Vitamin B6 metabolism: 13, 13
- Aminosugar metabolism: 13, 12
- Purine synthesis: 13, 12
- CoA synthesis: 12, 10
- Histidine metabolism: 12, 9
- Pyrimidine catabolism: 12, 7
- Propanoate metabolism: 11, 14
- Glutamate metabolism: 11, 18
- Tryptophan metabolism: 11, 14
- Galactose metabolism: 11, 11
- Fatty acid oxidation: 10, 8
- Alanine and aspartate metabolism: 10, 13
- Butanoate metabolism: 9, 10
- Heme synthesis: 9, 8
- Glutathione metabolism: 8, 13
- Sulfur metabolism: 8, 10
- Urea cycle: 7, 10
- Ascorbate and aldarate metabolism: 6, 5
- Nitrogen metabolism: 6, 3
- Unassigned: 5, 3
- Nucleotide salvage pathway: 4, 4
- Others: 4, 4
- Cholesterol metabolism: 4, 3
- Bile acid metabolism: 3, 0
- Tetrahydrobiopterin metabolism: 3, 2
- Plant polysaccharide degradation: 3, 1
- Inositol phosphate metabolism: 3, 1
- ROS detoxification: 3, 6
- Aminobenzoate degradation: 2, 2
- Beta-alanine metabolism: 2, 2
- Biosynthesis of siderophore group nonribosomal peptides: 2, 2
- Nucleotide sugar metabolism: 2, 5
- tRNA Charging: 2, 2
- Carbon fixation pathways in prokaryotes: 1, 2
- Benzoate degradation: 1, 0
- Transport, extracellular: 1, 0
- Heparan sulfate degradation: 1, 1
- Miscellaneous: 1, 2
- Squalene and cholesterol synthesis: 1, 1
- Oxidative phosphorylation: 1, 1
- Selenoamino acid metabolism: 1, 1
- Naphthalene degradation: 1, 3